Metabolic pathways - Venatoribacter cucullus (part 5 of 7)
KEGG pathway vcw01100
Organism: Venatoribacter cucullus (Prokaryotes > Bacteria > other Gammaproteobacteria > Venatoribacter)
Projected from a reference pathway through KEGG orthologs, so not all of it need apply to this organism.

Glyoxylate cycle (module M00012, partly present):
4) Isocitrate <=> Glyoxylate. Isocitrate <=> Succinate + Glyoxylate (R00479, EC 4.1.3.1). Catalysed by isocitrate/methylisocitrate lyase: GJQ55_09200.
5) Acetyl-CoA + Glyoxylate <=> (S)-Malate. (S)-Malate + CoA <=> Acetyl-CoA + H2O + Glyoxylate (R00472, EC 2.3.3.9). Catalysed by malate synthase: GJQ55_06055.
6) (S)-Malate <=> Oxaloacetate. Reaction R00342. No gene is listed for this step.

ADP-LDmanHep biosynthesis, sedoheptulose-7P => ADP-LDmanHep (module M00064, partly present):
1) Sedoheptulose 7-phosphate <=> D-glycero-beta-D-manno-Heptose 7-phosphate (R05645, EC 5.3.1.28). Catalysed by D-sedoheptulose 7-phosphate isomerase: GJQ55_03455.
2) D-glycero-beta-D-manno-Heptose 7-phosphate <=> D-glycero-beta-D-manno-Heptose 1,7-bisphosphate. ATP + D-glycero-beta-D-manno-Heptose 7-phosphate <=> ADP + D-glycero-beta-D-manno-Heptose 1,7-bisphosphate (R05646, EC 2.7.1.167). Catalysed by D-beta-D-heptose 7-phosphate kinase / D-beta-D-heptose 1-phosphate adenosyltransferase: hldE (GJQ55_12240).
3) D-glycero-beta-D-manno-Heptose 1,7-bisphosphate <=> D-glycero-beta-D-manno-Heptose 1-phosphate. D-glycero-beta-D-manno-Heptose 1,7-bisphosphate + H2O <=> D-glycero-beta-D-manno-Heptose 1-phosphate + Orthophosphate (R05647, EC 3.1.3.82). Catalysed by D-glycero-D-manno-heptose 1,7-bisphosphate phosphatase: gmhB (GJQ55_00035).
4) D-glycero-beta-D-manno-Heptose 1-phosphate <=> ADP-D-glycero-beta-D-manno-heptose. ATP + D-glycero-beta-D-manno-Heptose 1-phosphate <=> Diphosphate + ADP-D-glycero-beta-D-manno-heptose (R05644, EC 2.7.7.70). Catalysed by D-beta-D-heptose 7-phosphate kinase / D-beta-D-heptose 1-phosphate adenosyltransferase: hldE.
5) ADP-D-glycero-beta-D-manno-heptose <=> ADP-L-glycero-beta-D-manno-heptose. Reaction R05176. No gene is listed for this step.

Adenine ribonucleotide degradation, AMP => Urate (module M00958, partly present):
1) AMP <=> IMP. Reaction R00181. No gene is listed for this step.
2) IMP <=> Inosine. IMP + H2O <=> Inosine + Orthophosphate (R01126, EC 3.1.3.5, 3.1.3.-). Catalysed by 5'/3'-nucleotidase: surE (GJQ55_11035); GMP/IMP 5'-nucleotidase: GJQ55_12830.
3) From the substrate of step 1: AMP <=> Adenosine. AMP + H2O <=> Adenosine + Orthophosphate (R00183, EC 3.1.3.5). Catalysed by 5'/3'-nucleotidase: surE.
4) Adenosine <=> Inosine. Adenosine + H2O <=> Inosine + Ammonia (R01560, EC 3.5.4.4). Catalysed by purine-nucleoside/S-methyl-5'-thioadenosine phosphorylase / adenosine deaminase: pgeF.
5) Inosine <=> Hypoxanthine. Inosine + Orthophosphate <=> Hypoxanthine + alpha-D-Ribose 1-phosphate (R01863, EC 2.4.2.1). Catalysed by purine-nucleoside/S-methyl-5'-thioadenosine phosphorylase / adenosine deaminase: pgeF; purine/pyrimidine-nucleoside phosphorylase: GJQ55_09960.
6) Hypoxanthine <=> Xanthine. Reaction R01768 or R01769. No gene is listed for this step.
7) Xanthine <=> Urate. Reaction R02103 or R02107. No gene is listed for this step.

C1-unit interconversion, prokaryotes (module M00140, partly present):
1) Tetrahydrofolate <=> 5,10-Methylenetetrahydrofolate. 5,10-Methylenetetrahydrofolate + Glycine + H2O <=> Tetrahydrofolate + L-Serine (R00945, EC 2.1.2.1). Catalysed by glycine hydroxymethyltransferase: GJQ55_01690.
2) 5,10-Methylenetetrahydrofolate <=> 5,10-Methenyltetrahydrofolate. 5,10-Methylenetetrahydrofolate + NADP+ <=> 5,10-Methenyltetrahydrofolate + NADPH (R01220, EC 1.5.1.5). Catalysed by methylenetetrahydrofolate dehydrogenase (NADP+) / methenyltetrahydrofolate cyclohydrolase: folD (GJQ55_06170).
3) 5,10-Methenyltetrahydrofolate <=> 10-Formyltetrahydrofolate. 5,10-Methenyltetrahydrofolate + H2O <=> 10-Formyltetrahydrofolate + H+ (R01655, EC 3.5.4.9). Catalysed by methylenetetrahydrofolate dehydrogenase (NADP+) / methenyltetrahydrofolate cyclohydrolase: folD.
4) 10-Formyltetrahydrofolate <=> Tetrahydrofolate. Reaction R00943. No gene is listed for this step.

Assimilatory sulfate reduction, sulfate => H2S (module M00176, partly present):
1) Sulfate <=> Adenylyl sulfate. ATP + Sulfate <=> Diphosphate + Adenylyl sulfate (R00529, EC 2.7.7.4). Catalysed by sulfate adenylyltransferase subunit 1: cysN (GJQ55_08200); sulfate adenylyltransferase subunit 2: cysD (GJQ55_08195).
2) Adenylyl sulfate <=> 3'-Phosphoadenylyl sulfate. Reaction R00509. No gene is listed for this step.
3) 3'-Phosphoadenylyl sulfate <=> Sulfite. Thioredoxin + 3'-Phosphoadenylyl sulfate <=> Thioredoxin disulfide + Sulfite + Adenosine 3',5'-bisphosphate (R02021, EC 1.8.4.8). Catalysed by phosphoadenosine phosphosulfate reductase: GJQ55_06480.
4) Sulfite <=> Hydrogen sulfide. Hydrogen sulfide + 3 NADP+ + 3 H2O <=> Sulfite + 3 NADPH + 3 H+ (R00858, EC 1.8.1.2). Catalysed by sulfite reductase (NADPH) flavoprotein alpha-component: GJQ55_07555; sulfite reductase (NADPH) hemoprotein beta-component: GJQ55_06845.

Isoleucine biosynthesis, pyruvate => 2-oxobutanoate (module M00535, partly present):
1) Pyruvate <=> (R)-2-Methylmalate. Reaction R07399. No gene is listed for this step.
2) (R)-2-Methylmalate <=> 2-Methylmaleate. (R)-2-Methylmalate <=> 2-Methylmaleate + H2O (R03896, EC 4.2.1.35). Catalysed by 3-isopropylmalate/(R)-2-methylmalate dehydratase large subunit: leuC; 3-isopropylmalate/(R)-2-methylmalate dehydratase small subunit: leuD.
3) 2-Methylmaleate <=> D-erythro-3-Methylmalate. 2-Methylmaleate + H2O <=> D-erythro-3-Methylmalate (R03898, EC 4.2.1.35). Catalysed by 3-isopropylmalate/(R)-2-methylmalate dehydratase large subunit: leuC; 3-isopropylmalate/(R)-2-methylmalate dehydratase small subunit: leuD.
4) D-erythro-3-Methylmalate <=> 2-Oxobutanoate. 2-Oxobutanoate + CO2 + NADH + H+ <=> D-erythro-3-Methylmalate + NAD+ (R00994, EC 1.1.1.85). Catalysed by 3-isopropylmalate dehydrogenase: leuB.

Fatty acid biosynthesis, initiation (module M00082, partly present):
1) Acetyl-CoA <=> Malonyl-CoA. Reaction R00742. No gene is listed for this step.
2) Malonyl-CoA <=> Malonyl-[acyl-carrier protein]. Malonyl-CoA + Acyl-carrier protein <=> CoA + Malonyl-[acyl-carrier protein] (R01626, EC 2.3.1.39). Catalysed by [acyl-carrier-protein] S-malonyltransferase: fabD (GJQ55_06620).
3) From the substrate of step 1: Acetyl-CoA <=> Acetyl-[acyl-carrier protein]. Reaction R01624. No gene is listed for this step.
4) Acetyl-[acyl-carrier protein] + Malonyl-[acyl-carrier protein] <=> Acetoacetyl-[acp]. Reaction R04355 (fabB, fabF), as in step 1 of module M00083.
  Alternative to steps 3-4: Acetyl-CoA + Malonyl-[acyl-carrier protein] <=> Acetoacetyl-[acp]. Acetyl-CoA + Malonyl-[acyl-carrier protein] <=> Acetoacetyl-[acp] + CoA + CO2 (R10707, EC 2.3.1.180). Catalysed by acetoacetyl-[acyl-carrier protein] synthase: GJQ55_07495.

dTDP-L-Rha biosynthesis, Glc-1P => dTDP-L-Rha (module M00793, partly present):
1) D-Glucose 1-phosphate <=> dTDP-glucose. Reaction R02328. No gene is listed for this step.
2) dTDP-glucose <=> dTDP-4-oxo-6-deoxy-D-glucose. dTDP-glucose <=> dTDP-4-oxo-6-deoxy-D-glucose + H2O (R06513, EC 4.2.1.46). Catalysed by dTDP-glucose 4,6-dehydratase: rfbB (GJQ55_03885).
3) dTDP-4-oxo-6-deoxy-D-glucose <=> dTDP-4-dehydro-beta-L-rhamnose (R06514, EC 5.1.3.13). Catalysed by dTDP-4-dehydrorhamnose 3,5-epimerase: rfbC (GJQ55_03875).
4) dTDP-4-dehydro-beta-L-rhamnose <=> dTDP-L-rhamnose. dTDP-L-rhamnose + NADP+ <=> dTDP-4-dehydro-beta-L-rhamnose + NADPH + H+ (R02777, EC 1.1.1.133). Catalysed by dTDP-4-dehydrorhamnose reductase: GJQ55_02815, rfbD (GJQ55_03880).

Thiamine salvage pathway, HMP/HET => TMP (module M00899, partly present):
1) 5-(2-Hydroxyethyl)-4-methylthiazole <=> 4-Methyl-5-(2-phosphooxyethyl)thiazole. Reaction R04448. No gene is listed for this step.
2) New starting compound: 4-Amino-5-hydroxymethyl-2-methylpyrimidine <=> 4-Amino-2-methyl-5-(phosphooxymethyl)pyrimidine. ATP + 4-Amino-5-hydroxymethyl-2-methylpyrimidine <=> ADP + 4-Amino-2-methyl-5-(phosphooxymethyl)pyrimidine (R03471, EC 2.7.1.49). Catalysed by hydroxymethylpyrimidine kinase / phosphomethylpyrimidine kinase / thiamine-phosphate diphosphorylase: GJQ55_08360.
3) 4-Amino-2-methyl-5-(phosphooxymethyl)pyrimidine <=> 4-Amino-5-hydroxymethyl-2-methylpyrimidine diphosphate. Reaction R04509 (GJQ55_08360), as in step 7 of module M00895.
4) 4-Amino-5-hydroxymethyl-2-methylpyrimidine diphosphate + 4-Methyl-5-(2-phosphooxyethyl)thiazole <=> Thiamin monophosphate. 4-Amino-5-hydroxymethyl-2-methylpyrimidine diphosphate + 4-Methyl-5-(2-phosphooxyethyl)thiazole <=> Diphosphate + Thiamin monophosphate (R03223, EC 2.5.1.3). Catalysed by hydroxymethylpyrimidine kinase / phosphomethylpyrimidine kinase / thiamine-phosphate diphosphorylase: GJQ55_08360.

C10-C20 isoprenoid biosynthesis, bacteria (module M00364, partly present):
1) Dimethylallyl diphosphate + Isopentenyl diphosphate <=> Geranyl diphosphate. Dimethylallyl diphosphate + Isopentenyl diphosphate <=> Diphosphate + Geranyl diphosphate (R01658, EC 2.5.1.1). Catalysed by farnesyl diphosphate synthase: ispA (GJQ55_01370).
2) Geranyl diphosphate + Isopentenyl diphosphate <=> trans,trans-Farnesyl diphosphate. Geranyl diphosphate + Isopentenyl diphosphate <=> Diphosphate + trans,trans-Farnesyl diphosphate (R02003, EC 2.5.1.10). Catalysed by farnesyl diphosphate synthase: ispA.
3) trans,trans-Farnesyl diphosphate + Isopentenyl diphosphate <=> Geranylgeranyl diphosphate. Reaction R02061. No gene is listed for this step.

Tyrosine biosynthesis, chorismate => arogenate => tyrosine (module M00040, partly present):
1) Chorismate <=> Prephenate (R01715, EC 5.4.99.5). Catalysed by chorismate mutase / prephenate dehydratase: pheA (GJQ55_04955).
2) Prephenate <=> L-Arogenate. Reaction R01731. No gene is listed for this step.
3) L-Arogenate <=> L-Tyrosine. L-Arogenate + NAD+ <=> L-Tyrosine + CO2 + NADH + H+ (R00732, EC 1.3.1.43). Catalysed by cyclohexadieny/prephenate dehydrogenase / 3-phosphoshikimate 1-carboxyvinyltransferase: GJQ55_04965.

Acylglycerol degradation (module M00098, partly present):
1) Triacylglycerol <=> 1,2-Diacyl-sn-glycerol. Triacylglycerol + H2O <=> 1,2-Diacyl-sn-glycerol + Fatty acid (R02250, EC 3.1.1.3). Catalysed by triacylglycerol lipase: GJQ55_01465.
2) 1,2-Diacyl-sn-glycerol <=> 1-Acylglycerol. 1,2-Diacyl-sn-glycerol + H2O <=> 1-Acylglycerol + Fatty acid (R02687, EC 3.1.1.3). Catalysed by triacylglycerol lipase: GJQ55_01465.
3) 1-Acylglycerol <=> Glycerol. Reaction R01351. No gene is listed for this step.

UDP-Glc biosynthesis, Glc => UDP-Glc (module M00549, partly present):
1) alpha-D-Glucose <=> alpha-D-Glucose 6-phosphate. Reaction R01786 or R02189. No gene is listed for this step.
2) alpha-D-Glucose 6-phosphate <=> D-Glucose 1-phosphate. D-Glucose 1-phosphate <=> alpha-D-Glucose 6-phosphate (R00959, EC 5.4.2.2). Catalysed by phosphoglucomutase: GJQ55_04755; phosphomannomutase / phosphoglucomutase: GJQ55_04020, GJQ55_12670.
3) D-Glucose 1-phosphate <=> UDP-glucose. UTP + D-Glucose 1-phosphate <=> Diphosphate + UDP-glucose (R00289, EC 2.7.7.9). Catalysed by UTP--glucose-1-phosphate uridylyltransferase: galU (GJQ55_04090).

Guanine ribonucleotide degradation, GMP => Urate (module M00959, partly present):
1) GMP <=> Guanosine. GMP + H2O <=> Guanosine + Orthophosphate (R01227, EC 3.1.3.5, 3.1.3.-). Catalysed by 5'/3'-nucleotidase: surE; GMP/IMP 5'-nucleotidase: GJQ55_12830.
2) Guanosine <=> Guanine. Guanosine + Orthophosphate <=> Guanine + alpha-D-Ribose 1-phosphate (R02147, EC 2.4.2.1). Catalysed by purine-nucleoside/S-methyl-5'-thioadenosine phosphorylase / adenosine deaminase: pgeF; purine/pyrimidine-nucleoside phosphorylase: GJQ55_09960.
3) Guanine <=> Xanthine. Reaction R01676. No gene is listed for this step.
4) Xanthine <=> Urate. Reaction R02103 or R02107. No gene is listed for this step.

GDP-DDmanHep biosynthesis, sedoheptulose-7P => GDP-DDmanHep (module M01028, partly present):
1) Sedoheptulose 7-phosphate <=> D-glycero-alpha-D-manno-Heptose 7-phosphate (R09769, EC 5.3.1.28). Catalysed by D-sedoheptulose 7-phosphate isomerase: GJQ55_03455.
2) D-glycero-alpha-D-manno-Heptose 7-phosphate <=> D-glycero-alpha-D-manno-Heptose 1,7-bisphosphate. Reaction R09770. No gene is listed for this step.
3) D-glycero-alpha-D-manno-Heptose 1,7-bisphosphate <=> D-glycero-alpha-D-manno-Heptose 1-phosphate. D-glycero-alpha-D-manno-Heptose 1,7-bisphosphate + H2O <=> D-glycero-alpha-D-manno-Heptose 1-phosphate + Orthophosphate (R09771, EC 3.1.3.83). Catalysed by D-glycero-D-manno-heptose 1,7-bisphosphate phosphatase: gmhB.
4) D-glycero-alpha-D-manno-Heptose 1-phosphate <=> GDP-D-glycero-alpha-D-manno-heptose. Reaction R09772. No gene is listed for this step.

Dimethylsulfoniopropionate (DMSP) degradation, demethylation pathway, DMSP => methanethiol (module M00990, partly present):
1) S,S-Dimethyl-beta-propiothetin <=> 3-(Methylthio)propanoate. Reaction R10333. No gene is listed for this step.
2) 3-(Methylthio)propanoate <=> 3-(Methylthio)propanoyl-CoA. ATP + 3-(Methylthio)propanoate + CoA <=> AMP + Diphosphate + 3-(Methylthio)propanoyl-CoA (R10820, EC 6.2.1.44). Catalysed by 3-(methylthio)propionyl---CoA ligase: GJQ55_00700, GJQ55_10880.
3) 3-(Methylthio)propanoyl-CoA <=> 3-(Methylthio)acryloyl-CoA. 3-(Methylthio)propanoyl-CoA + Acceptor <=> 3-(Methylthio)acryloyl-CoA + Reduced acceptor (R11130, EC 1.3.99.41). Catalysed by 3-(methylsulfanyl)propanoyl-CoA dehydrogenase: GJQ55_02660, GJQ55_02665, GJQ55_07775.
4) 3-(Methylthio)acryloyl-CoA <=> Methanethiol + Acetaldehyde. Reaction R10936. No gene is listed for this step.

Further reactions:
  3-Hydroxypropionyl-CoA <=> Propenoyl-CoA. 3-Hydroxypropionyl-CoA <=> Propenoyl-CoA + H2O (R03045, EC 4.2.1.17). Catalysed by 3-hydroxyacyl-CoA dehydrogenase / enoyl-CoA hydratase / 3-hydroxybutyryl-CoA epimerase: GJQ55_03380; 3-hydroxyacyl-CoA dehydrogenase / enoyl-CoA hydratase / 3-hydroxybutyryl-CoA epimerase / enoyl-CoA isomerase: fadB.
  Propenoyl-CoA <=> Propanoyl-CoA. Propanoyl-CoA + NADP+ <=> Propenoyl-CoA + NADPH + H+ (R00919, EC 1.3.1.-). Catalysed by acrylyl-CoA reductase (NADPH): GJQ55_00955.
  3-Oxo-OPC8-CoA <=> OPC6-CoA. OPC6-CoA + Acetyl-CoA <=> CoA + 3-Oxo-OPC8-CoA (R07891, EC 2.3.1.16). Catalysed by acetyl-CoA acyltransferase: fadA.
  3-Oxo-OPC6-CoA <=> OPC4-CoA. OPC4-CoA + Acetyl-CoA <=> CoA + 3-Oxo-OPC6-CoA (R07895, EC 2.3.1.16). Catalysed by acetyl-CoA acyltransferase: fadA.
  3-Oxo-OPC4-CoA <=> (+)-7-Isojasmonic acid CoA. (+)-7-Isojasmonic acid CoA + Acetyl-CoA <=> CoA + 3-Oxo-OPC4-CoA (R07899, EC 2.3.1.16). Catalysed by acetyl-CoA acyltransferase: fadA.
  (R)-3-Hydroxybutanoyl-CoA <=> Crotonoyl-CoA. (R)-3-Hydroxybutanoyl-CoA <=> Crotonoyl-CoA + H2O (R03027, EC 4.2.1.55). Catalysed by 3-hydroxybutyryl-CoA dehydratase: GJQ55_06885.
  2-Oxoglutarate <=> L-Glutamate. L-Glutamate + NADP+ + H2O <=> 2-Oxoglutarate + Ammonia + NADPH + H+ (R00248, EC 1.4.1.13, 1.4.1.4). Catalysed by glutamate dehydrogenase (NADP+): GJQ55_12435; glutamate synthase (NADPH) large chain: gltB (GJQ55_11835); glutamate synthase (NADPH) small chain: GJQ55_11830.
  D-Erythrose 4-phosphate + Glycerone phosphate <=> Sedoheptulose 1,7-bisphosphate. Sedoheptulose 1,7-bisphosphate <=> Glycerone phosphate + D-Erythrose 4-phosphate (R01829, EC 4.1.2.13). Catalysed by fructose-bisphosphate aldolase, class II: fba.
  Sirohydrochlorin <=> Cobalt-sirohydrochlorin. Sirohydrochlorin + Cobalt ion <=> Cobalt-sirohydrochlorin + 2 H+ (R05807, EC 4.99.1.3). Catalysed by sirohydrochlorin cobaltochelatase: GJQ55_02930.
  trans-Anhydromevalonate 5-phosphate <=> Isopentenyl phosphate. trans-Anhydromevalonate 5-phosphate <=> Isopentenyl phosphate + CO2 (R12895, EC 4.1.1.126). Catalysed by flavin prenyltransferase: GJQ55_02790.
  5-Oxopentanoate <=> Glutarate. 5-Oxopentanoate + NAD+ + H2O <=> Glutarate + NADH + H+ (R02401, EC 1.2.1.20). Catalysed by succinate-semialdehyde dehydrogenase / glutarate-semialdehyde dehydrogenase: GJQ55_00945.
  1,4-Dihydroxy-2-naphthoyl-CoA <=> 1,4-Dihydroxy-2-naphthoate. 1,4-Dihydroxy-2-naphthoyl-CoA + H2O <=> 1,4-Dihydroxy-2-naphthoate + CoA (R07262, EC 3.1.2.28). Catalysed by 1,4-dihydroxy-2-naphthoyl-CoA hydrolase: GJQ55_01520.
  2-Phosphoglycolate <=> Glycolate. 2-Phosphoglycolate + H2O <=> Glycolate + Orthophosphate (R01334, EC 3.1.3.18). Catalysed by phosphoglycolate phosphatase: GJQ55_02715, GJQ55_06595.
  Glycine <=> Ammonia. Glycine + Tetrahydrofolate + NAD+ <=> 5,10-Methylenetetrahydrofolate + Ammonia + CO2 + NADH + H+ (R01221, EC 1.4.1.27). Catalysed by dihydrolipoyl dehydrogenase: lpdA; glycine cleavage system H protein: gcvH (GJQ55_10530).
  Uridine <=> alpha-D-Ribose 1-phosphate. Uridine + Orthophosphate <=> Uracil + alpha-D-Ribose 1-phosphate (R01876, EC 2.4.2.2). Catalysed by purine/pyrimidine-nucleoside phosphorylase: GJQ55_09960.
  1,4-Dihydroxy-2-naphthoate + all-trans-Polyprenyl diphosphate <=> Demethylmenaquinol. all-trans-Polyprenyl diphosphate + 1,4-Dihydroxy-2-naphthoate <=> Demethylmenaquinol + Diphosphate + CO2 (R10757, EC 2.5.1.74). Catalysed by 1,4-dihydroxy-2-naphthoate polyprenyltransferase: GJQ55_12820.
  Demethylmenaquinol <=> Menaquinol. Demethylmenaquinol + S-Adenosyl-L-methionine <=> Menaquinol + S-Adenosyl-L-homocysteine (R09736, EC 2.1.1.163). Catalysed by demethylmenaquinone methyltransferase / 2-methoxy-6-polyprenyl-1,4-benzoquinol methylase: ubiE.
  UDP-glucose <=> UDP-glucuronate. UDP-glucose + H2O + 2 NAD+ <=> UDP-glucuronate + 2 NADH + 2 H+ (R00286, EC 1.1.1.22). Catalysed by UDPglucose 6-dehydrogenase: GJQ55_04095, GJQ55_04150.
  5-Carboxy-2-pentenoyl-CoA <=> (3S)-3-Hydroxyadipyl-CoA. 5-Carboxy-2-pentenoyl-CoA + H2O <=> (3S)-3-Hydroxyadipyl-CoA (R06942, EC 4.2.1.17). Catalysed by 3-hydroxyacyl-CoA dehydrogenase / enoyl-CoA hydratase / 3-hydroxybutyryl-CoA epimerase: GJQ55_03380; 3-hydroxyacyl-CoA dehydrogenase / enoyl-CoA hydratase / 3-hydroxybutyryl-CoA epimerase / enoyl-CoA isomerase: fadB.
  (3S)-3-Hydroxyadipyl-CoA <=> 3-Oxoadipyl-CoA. (3S)-3-Hydroxyadipyl-CoA + NAD+ <=> 3-Oxoadipyl-CoA + NADH + H+ (R06941, EC 1.1.1.35). Catalysed by 3-hydroxyacyl-CoA dehydrogenase / enoyl-CoA hydratase / 3-hydroxybutyryl-CoA epimerase: GJQ55_03380; 3-hydroxyacyl-CoA dehydrogenase / enoyl-CoA hydratase / 3-hydroxybutyryl-CoA epimerase / enoyl-CoA isomerase: fadB.
  3-Oxoadipyl-CoA <=> Succinyl-CoA. Succinyl-CoA + Acetyl-CoA <=> CoA + 3-Oxoadipyl-CoA (R00829, EC 2.3.1.16). Catalysed by acetyl-CoA acyltransferase: fadA.
  Coproporphyrin III <=> Fe-coproporphyrin III. Fe-coproporphyrin III + 2 H+ <=> Coproporphyrin III + Fe2+ (R11329, EC 4.99.1.9). Catalysed by protoporphyrin/coproporphyrin ferrochelatase: GJQ55_10330.
  L-Leucine <=> 4-Methyl-2-oxopentanoate. L-Leucine + 2-Oxoglutarate <=> 4-Methyl-2-oxopentanoate + L-Glutamate (R01090, EC 2.6.1.42). Catalysed by branched-chain amino acid aminotransferase: GJQ55_12050.
  3-Methylbutanoyl-CoA <=> 3-Methylcrotonyl-CoA. 3-Methylbutanoyl-CoA + FAD <=> 3-Methylcrotonyl-CoA + FADH2 (R04095, EC 1.3.8.7). Catalysed by acyl-CoA dehydrogenase: GJQ55_05355, GJQ55_12410.
  Oxaloacetate <=> L-Aspartate. L-Aspartate + 2-Oxoglutarate <=> Oxaloacetate + L-Glutamate (R00355, EC 2.6.1.1). Catalysed by aspartate aminotransferase: GJQ55_05005.
  Pyruvate <=> L-Alanine. L-Alanine + 2-Oxoglutarate <=> Pyruvate + L-Glutamate (R00258, EC 2.6.1.2). Catalysed by alanine-synthesizing transaminase: GJQ55_07335.
  N-Acetyl-L-citrulline <=> L-Citrulline. N-Acetyl-L-citrulline + H2O <=> Acetate + L-Citrulline (R09107, EC 3.5.1.16). Catalysed by acetylornithine deacetylase: argE.
  Anthraniloyl-CoA <=> 2-Methylquinolin-4-ol. Anthraniloyl-CoA + 2 Malonyl-CoA <=> 2-Methylquinolin-4-ol + 3 CO2 + 3 CoA (R12049, EC 2.3.1.-). Catalysed by acyl carrier protein: acpP (GJQ55_06630).
  Indoleglycerol phosphate <=> Indole. Indoleglycerol phosphate <=> Indole + D-Glyceraldehyde 3-phosphate (R02340, EC 4.2.1.20). Catalysed by tryptophan synthase alpha chain: GJQ55_07135; tryptophan synthase beta chain: trpB, GJQ55_07460.
  Acetate <=> Acetyl-CoA. ATP + Acetate + CoA <=> AMP + Diphosphate + Acetyl-CoA (R00235, EC 6.2.1.1). Catalysed by acetyl-CoA synthetase: acs (GJQ55_09015).
  5,10-Methylenetetrahydrofolate <=> 5-Methyltetrahydrofolate. 5-Methyltetrahydrofolate + NAD+ <=> 5,10-Methylenetetrahydrofolate + NADH + H+ (R07168, EC 1.5.1.54). Catalysed by methylenetetrahydrofolate reductase (NADH): metF (GJQ55_12120).
  Thiamin monophosphate <=> Thiamine. Thiamin monophosphate + H2O <=> Thiamine + Orthophosphate (R02135, EC 3.1.3.100). Catalysed by ribosome biogenesis GTPase / thiamine phosphate phosphatase: rsgA (GJQ55_01795).
  Dethiobiotin <=> Biotin. Dethiobiotin + Sulfur donor + 2 S-Adenosyl-L-methionine + 2 e- + 2 H+ <=> Biotin + 2 L-Methionine + 2 5'-Deoxyadenosine (R01078, EC 2.8.1.6). Catalysed by biotin synthase: bioB (GJQ55_02645).
  L-Threonine <=> 2-Oxobutanoate. L-Threonine <=> 2-Oxobutanoate + Ammonia (R00996, EC 4.3.1.19). Catalysed by threonine dehydratase: ilvA (GJQ55_00675).
  L-Cystathionine <=> L-Cysteine. L-Cystathionine + H2O <=> L-Cysteine + Ammonia + 2-Oxobutanoate (R01001, EC 4.4.1.1). Catalysed by cystathionine gamma-lyase: GJQ55_01560.
  L-Serine <=> O-Acetyl-L-serine. L-Serine + Acetyl-CoA <=> O-Acetyl-L-serine + CoA (R00586, EC 2.3.1.30). Catalysed by serine O-acetyltransferase: cysE (GJQ55_03630).
  Ammonia <=> L-Glutamine. ATP + L-Glutamate + Ammonia <=> ADP + Orthophosphate + L-Glutamine (R00253, EC 6.3.1.2). Catalysed by glutamine synthetase: GJQ55_00430.
  L-Tyrosine <=> 3-(4-Hydroxyphenyl)pyruvate. L-Tyrosine + 2-Oxoglutarate <=> 3-(4-Hydroxyphenyl)pyruvate + L-Glutamate (R00734, EC 2.6.1.1, 2.6.1.9). Catalysed by aspartate aminotransferase: GJQ55_05005; histidinol-phosphate aminotransferase: GJQ55_04960, GJQ55_11110.
  N-Acylsphingosine <=> Sphingosine. N-Acylsphingosine + H2O <=> Fatty acid + Sphingosine (R01494, EC 3.5.1.23). Catalysed by neutral ceramidase: GJQ55_02530.
  L-Serine <=> Pyruvate. L-Serine <=> Pyruvate + Ammonia (R00220, EC 4.3.1.19). Catalysed by threonine dehydratase: ilvA.
  CDP-4-dehydro-6-deoxy-D-glucose <=> CDP-4-dehydro-3,6-dideoxy-D-glucose. CDP-4-dehydro-3,6-dideoxy-D-glucose + NAD+ + H2O <=> CDP-4-dehydro-6-deoxy-D-glucose + NADH + H+ (R03391, EC 1.17.1.1). Catalysed by CDP-4-dehydro-6-deoxyglucose reductase, E3: GJQ55_11570, GJQ55_13025.
  CDP-4-dehydro-6-deoxy-D-glucose <=> CDP-4-dehydro-3,6-dideoxy-D-glucose. CDP-4-dehydro-3,6-dideoxy-D-glucose + NADP+ + H2O <=> CDP-4-dehydro-6-deoxy-D-glucose + NADPH + H+ (R03392, EC 1.17.1.1). Catalysed by CDP-4-dehydro-6-deoxyglucose reductase, E3: GJQ55_11570, GJQ55_13025.
  S-Adenosyl-L-homocysteine <=> L-Homocysteine. S-Adenosyl-L-homocysteine + H2O <=> Adenosine + L-Homocysteine (R00192, EC 3.13.2.1). Catalysed by adenosylhomocysteinase: GJQ55_12115.
  1D-myo-Inositol 3-phosphate <=> myo-Inositol. 1D-myo-Inositol 3-phosphate + H2O <=> myo-Inositol + Orthophosphate (R01187, EC 3.1.3.25). Catalysed by myo-inositol-1(or 4)-monophosphatase: GJQ55_01475, GJQ55_03620.
  (S)-Malate <=> Pyruvate + CO2. (S)-Malate + NADP+ <=> Pyruvate + CO2 + NADPH + H+ (R00216, EC 1.1.1.40). Catalysed by malate dehydrogenase (oxaloacetate-decarboxylating)(NADP+): GJQ55_00415.
  Dihydrolipoylprotein <=> Lipoylprotein. Dihydrolipoylprotein + NAD+ <=> Lipoylprotein + NADH + H+ (R03815, EC 1.8.1.4). Catalysed by dihydrolipoyl dehydrogenase: lpdA.
  sn-Glycerol 3-phosphate <=> 1-Acyl-sn-glycerol 3-phosphate. sn-Glycerol 3-phosphate + Acyl-CoA <=> 1-Acyl-sn-glycerol 3-phosphate + CoA (R00851, EC 2.3.1.15). Catalysed by glycerol-3-phosphate O-acyltransferase: plsB (GJQ55_03605).
  1-Acyl-sn-glycerol 3-phosphate <=> Phosphatidate. Phosphatidate + CoA <=> 1-Acyl-sn-glycerol 3-phosphate + Acyl-CoA (R02241, EC 2.3.1.51). Catalysed by 1-acyl-sn-glycerol-3-phosphate acyltransferase: GJQ55_00030, GJQ55_00680.
  (S)-1-Pyrroline-5-carboxylate <=> L-Proline. L-Proline + NAD+ <=> (S)-1-Pyrroline-5-carboxylate + NADH + H+ (R01248, EC 1.5.1.2). Catalysed by pyrroline-5-carboxylate reductase: GJQ55_00855.
  Prephenate <=> Phenylpyruvate. Prephenate <=> Phenylpyruvate + H2O + CO2 (R01373, EC 4.2.1.51). Catalysed by chorismate mutase / prephenate dehydratase: pheA.
  Phenylpyruvate <=> L-Phenylalanine. L-Phenylalanine + 2-Oxoglutarate <=> Phenylpyruvate + L-Glutamate (R00694, EC 2.6.1.1, 2.6.1.9). Catalysed by aspartate aminotransferase: GJQ55_05005; histidinol-phosphate aminotransferase: GJQ55_04960, GJQ55_11110.
  Prephenate <=> 3-(4-Hydroxyphenyl)pyruvate. Prephenate + NAD+ <=> 3-(4-Hydroxyphenyl)pyruvate + CO2 + NADH + H+ (R01728, EC 1.3.1.12). Catalysed by cyclohexadieny/prephenate dehydrogenase / 3-phosphoshikimate 1-carboxyvinyltransferase: GJQ55_04965.
  Succinate semialdehyde <=> Succinate. Succinate semialdehyde + NAD+ + H2O <=> Succinate + NADH + H+ (R00713, EC 1.2.1.16). Catalysed by succinate-semialdehyde dehydrogenase / glutarate-semialdehyde dehydrogenase: GJQ55_00945.
  Succinate semialdehyde <=> Succinate. Succinate semialdehyde + NADP+ + H2O <=> Succinate + NADPH + H+ (R00714, EC 1.2.1.16, 1.2.1.79). Catalysed by succinate-semialdehyde dehydrogenase / glutarate-semialdehyde dehydrogenase: GJQ55_00945.
  L-Arogenate <=> L-Phenylalanine. L-Arogenate <=> L-Phenylalanine + H2O + CO2 (R00691, EC 4.2.1.51). Catalysed by chorismate mutase / prephenate dehydratase: pheA.
  L-Ornithine <=> Putrescine. L-Ornithine <=> Putrescine + CO2 (R00670, EC 4.1.1.17). Catalysed by ornithine decarboxylase: GJQ55_10300.
  Nitrite <=> Ammonia. Ammonia + 3 NADP+ + 2 H2O <=> Nitrite + 3 NADPH + 3 H+ (R00789, EC 1.7.1.4). Catalysed by nitrite reductase [NAD(P)H] large subunit: GJQ55_05765.
  D-Glucose 1-phosphate <=> D-Glucose 6-phosphate (R08639, EC 5.4.2.2). Catalysed by phosphoglucomutase: GJQ55_04755; phosphomannomutase / phosphoglucomutase: GJQ55_04020, GJQ55_12670.
  Thiosulfate <=> Tetrathionate. 2 Thiosulfate + 2 Ferricytochrome c <=> Tetrathionate + 2 Ferrocytochrome c (R00029, EC 1.8.2.2). Catalysed by thiosulfate dehydrogenase: GJQ55_03065.
  Hexadecanoic acid <=> Palmitoyl-CoA. ATP + Hexadecanoic acid + CoA <=> AMP + Palmitoyl-CoA + Diphosphate (R01280, EC 6.2.1.3). Catalysed by long-chain-fatty-acid---CoA ligase: GJQ55_06875, GJQ55_07785.
  D-Ribose 5-phosphate <=> 5-Phospho-alpha-D-ribose 1-diphosphate. ATP + D-Ribose 5-phosphate <=> AMP + 5-Phospho-alpha-D-ribose 1-diphosphate (R01049, EC 2.7.6.1). Catalysed by ribose-phosphate pyrophosphokinase: prs (GJQ55_03340), prs (GJQ55_03410).
  2-Oxoadipate <=> Glutaryl-CoA. 2-Oxoadipate + CoA + NAD+ <=> Glutaryl-CoA + CO2 + NADH + H+ (R01933, EC 1.2.1.-). Catalysed by dihydrolipoyl dehydrogenase: lpdA; 2-oxoglutarate dehydrogenase E2 component (dihydrolipoamide succinyltransferase): odhB.
  Malonyl-[acyl-carrier protein] + Hexadecanoyl-[acp] <=> 3-Oxostearoyl-[acp]. Hexadecanoyl-[acp] + Malonyl-[acyl-carrier protein] <=> 3-Oxostearoyl-[acp] + Acyl-carrier protein + CO2 (R07762, EC 2.3.1.179, 2.3.1.41). Catalysed by 3-oxoacyl-[acyl-carrier-protein] synthase I: fabB; 3-oxoacyl-[acyl-carrier-protein] synthase II: fabF.
  3-Oxostearoyl-[acp] <=> (3R)-3-Hydroxyoctadecanoyl-[acyl-carrier protein]. 3-Oxostearoyl-[acp] + NADPH + H+ <=> (3R)-3-Hydroxyoctadecanoyl-[acyl-carrier protein] + NADP+ (R07763, EC 1.1.1.100). Catalysed by 3-oxoacyl-[acyl-carrier protein] reductase: GJQ55_03360, fabG, GJQ55_08600.
  (3R)-3-Hydroxyoctadecanoyl-[acyl-carrier protein] <=> (2E)-Octadecenoyl-[acp]. (3R)-3-Hydroxyoctadecanoyl-[acyl-carrier protein] <=> (2E)-Octadecenoyl-[acp] + H2O (R07764, EC 2.3.1.-, 4.2.1.-). Catalysed by 3-hydroxyacyl-[acyl-carrier-protein] dehydratase: fabZ.
  (2E)-Octadecenoyl-[acp] <=> Octadecanoyl-[acyl-carrier protein]. (2E)-Octadecenoyl-[acp] + NADH + H+ <=> Octadecanoyl-[acyl-carrier protein] + NAD+ (R07765, EC 1.3.1.9). Catalysed by enoyl-[acyl-carrier protein] reductase I: GJQ55_06225; enoyl-[acyl-carrier protein] reductase II: GJQ55_01460.
  Retinol <=> Retinal. Retinol + NAD+ <=> Retinal + NADH + H+ (R02124, EC 1.1.1.1). Catalysed by S-(hydroxymethyl)glutathione dehydrogenase / alcohol dehydrogenase: GJQ55_08765.
